Cardiolipin Biosynthesis CL(16:1(11Z)/16:1(9Z)/16:1(9Z)/18:1(11Z)) (SMP0011839, PW012697)

Organism: Saccharomyces cerevisiae
Category: Metabolic

Description
The biosynthesis of cardiolipin (CL) begins in the endoplasmic reticulum. Glycerone phosphate interacts with an NADPH resulting in the release of NADP and glycerol 3-phosphate. Glycerol 3-phosphate reacts with glycerol-3-phosphate O-acyltransferase resulting in the release of 1-acyl-sn-glycerol 3-phosphate (lysophosphatidic acid or LysoPA). The resulting compound reacts with an acyl-CoA via lysophosphatidate acyltransferase, resulting in the release of a phosphatidic acid (PA or 1,2-diacyl-sn-glycerol 3-phosphate). Phosphatidic acid is transported to the mitochondrial outer membrane. Once in, it gets transported into the mitochondrial inner membrane. The phosphatidic acid reacts with cytidine triphosphate through a phosphatidate cytidyltransferase resulting in the release of a CDP-diacylglycerol (CDP-DG). The resulting compound reacts with a glycerol 3-phosphate through a CDP-diacylglycerol-glycerol-3-phosphate 3-phosphatidyltransferase resulting in the release of cytidine monophosphate and phosphatidylglycerophosphate (PGP). PGP reacts with phosphatidylglycerophosphatase GEP4 resulting in the release of phosphatidylglycerol (PG). PG reacts with a CDP-DG through a cardiolipin synthase resulting in the release of CL and cytidine monophosphate. Cardiolipin remodelling begins with the removal of an acyl chain to form 1-monolysocardiolipin (1-MLCL) via the lipase Cld1p. This is followed by the enzyme Taz1p transferring an acyl chain from a phospholipid (e.g. phosphatidylcholine) to reform cardiolipin.

Reactions
1. Hydrogen Ion + Glycerone phosphate + NADPH => NADP + Glycerol 3-phosphate
2. (2E)-Hexadecenoyl-CoA + Glycerol 3-phosphate => Coenzyme A + 1-palmitoylglycerol 3-phosphate; catalysed by Glycerol-3-phosphate O-acyltransferase (GPT2, SCT1)
3. Palmityl-CoA + 1-palmitoylglycerol 3-phosphate => Coenzyme A + PA(16:1(11Z)/16:1(9Z)); catalysed by oleoyl-CoA: lysophosphatidate acyltransferase (LOA1, ALE1, TGL4, SLC1, TGL5)
4. Transport: PA(16:1(11Z)/16:1(9Z)) [Endoplasmic Reticulum] => PA(16:1(11Z)/16:1(9Z)) [Mitochondrial Outer Membrane]; transporter: ERMES COMPLEX (MMM1, MDM12, MDM10, MDM34)
5. Transport: PA(16:1(11Z)/16:1(9Z)) [Mitochondrial Outer Membrane] => PA(16:1(11Z)/16:1(9Z)) [Inner Membrane]; transporter: Ups1/Mdm35p heterodimer (UPS1, MDM35)
6. Cytidine triphosphate + Hydrogen Ion + PA(16:1(11Z)/16:1(9Z)) => CDP-DG(16:1(11Z)/16:1(9Z)) + Pyrophosphate; catalysed by Phosphatidate cytidylyltransferase (CDS1, TAM41); EC 2.7.7.41
7. CDP-DG(16:1(11Z)/16:1(9Z)) + Glycerol 3-phosphate => Cytidine monophosphate + Hydrogen Ion + PGP(16:1(11Z)/16:1(9Z)); catalysed by CDP-diacylglycerol--glycerol-3-phosphate 3-phosphatidyltransferase (PGS1); EC 2.7.8.5
8. Water + PGP(16:1(11Z)/16:1(9Z)) => PG(16:1(11Z)/16:1(9Z)) + Phosphate; catalysed by Phosphatidylglycerophosphatase GEP4, mitochondrial (GEP4); EC 3.1.3.27
9. CDP-DG(16:1(9Z)/18:1(11Z)) + PG(16:1(11Z)/16:1(9Z)) => Cytidine monophosphate + Hydrogen Ion + CL(16:1(11Z)/16:1(9Z)/16:1(9Z)/18:1(11Z)); catalysed by Cardiolipin synthase (CMP-forming) (CRD1); EC 2.7.8.41
10. CL(16:1(11Z)/16:1(9Z)/16:1(9Z)/18:1(11Z)) => CL(16:1(11Z)/16:1(9Z)/16:1(9Z)/18:1(11Z)) (the change is not specified)
11. CL(16:1(11Z)/16:1(9Z)/16:1(9Z)/18:1(11Z)) => 1-MLCL(0:0/16:0/16:0/16:0); catalysed by lipase Cldp1 (CENPK1137D_3078)
12. 1-MLCL(0:0/16:0/16:0/16:0) => 2-MLCL(16:0/16:0/16:0/0:0)
13. 2-MLCL(16:0/16:0/16:0/0:0) => 2-MLCL(16:0/16:0/16:0/0:0) (the change is not specified)
14. 2-MLCL(16:0/16:0/16:0/0:0) => CL(16:1(11Z)/16:1(9Z)/16:1(9Z)/18:1(11Z)); catalysed by transacylase Taz1p (CENPK1137D_1833)

Proteins
Glycerol-3-phosphate O-acyltransferase 2 (GPT2, P36148); Glycerol-3-phosphate O-acyltransferase 1 (SCT1, P32784); acyl-CoA:lyso-phospholipid acyltransferase (ALE1, Q08548); Probable 1-acyl-sn-glycerol-3-phosphate acyltransferase (SLC1, P33333); Lipase 4 (TGL4, P36165); Lysophosphatidic acid:oleoyl-CoA acyltransferase 1 (LOA1, Q06508); Lipase 5 (TGL5, Q12043); CDP-diacylglycerol--glycerol-3-phosphate 3-phosphatidyltransferase (PGS1, P25578); Phosphatidate cytidylyltransferase, mitochondrial (TAM41, P53230); Phosphatidylglycerophosphatase GEP4, mitochondrial (GEP4, P38812); Protein UPS1, mitochondrial (UPS1, Q05776); Mitochondrial distribution and morphology protein 34 (MDM34, P53083); Phosphatidate cytidylyltransferase (CDS1, P38221); Mitochondrial distribution and morphology protein 35 (MDM35, O60200); Maintenance of mitochondrial morphology protein 1 (MMM1, P41800); Mitochondrial distribution and morphology protein 10 (MDM10, P18409); Mitochondrial distribution and morphology protein 12 (MDM12, Q92328); Cardiolipin synthase (CMP-forming) (CRD1, Q07560); lipase Cldp1 (CENPK1137D_3078, N1P9W4); transacylase Taz1p (CENPK1137D_1833, N1NWI7)

Metabolites
(2E)-Hexadecenoyl-CoA; 1-MLCL(0:0/16:0/16:0/16:0); 1-palmitoylglycerol 3-phosphate; 2-MLCL(16:0/16:0/16:0/0:0); CDP-DG(16:1(11Z)/16:1(9Z)); CDP-DG(16:1(9Z)/18:1(11Z)); CL(16:1(11Z)/16:1(9Z)/16:1(9Z)/18:1(11Z)); Coenzyme A; Cytidine monophosphate; Cytidine triphosphate; Glycerol 3-phosphate; Glycerone phosphate; Hydrogen Ion; NADP; NADPH; PA(16:1(11Z)/16:1(9Z)); PG(16:1(11Z)/16:1(9Z)); PGP(16:1(11Z)/16:1(9Z)); Palmityl-CoA; Phosphate; Pyrophosphate; Water

References
PMID 24184646